Pathway: Ribosome biogenesis in eukaryotes - Halomonas sp. M1
KEGG pathway hamz03008
Organism: Halomonas sp. M1 (Prokaryotes > Bacteria > other Gammaproteobacteria > Halomonas)
Genes are placed on KEGG's reference pathway by orthology. The organism may not use every step.
Only part of this genome's gene assignments is listed here.
Class: Genetic Information Processing > Translation

[Genes]
* rnc (P8S55_03595): ribonuclease III [K03685; EC 3.1.26.3]
* orn (P8S55_04350): oligoribonuclease [K13288; EC 3.1.-.-]
